Intracellular source/sink in Klebsiella pneumoniae
Subsystem of K.pneumoniae_KPPR1 (kelwyres/Bactabolize), a genome-scale metabolic model of Klebsiella pneumoniae. It holds 1 reaction.
The model file names no subsystems; reactions are grouped by the subsystem or pathway that their identifiers have in BiGG, VMH, KEGG or MetaCyc, so a group may be only a fragment of its pathway.

Boundary reactions, cytosol, both ways: DNA.